One subsystem of model_tgondii_dss (BioSystemsUM/merlinv4_paper), a genome-scale metabolic model of Toxoplasma gondii ME49: 8 reactions and 7 genes.

- D-Glucose 1-phosphate + UTP ⇌ Diphosphate + UDP-glucose in the inside. UTP + D-Glucose 1-phosphate <=> Diphosphate + UDP-glucose (EC 2.7.7.64, 2.7.7.9), encoded by TGME49_218200.
- UDP-glucose ⇌ UDP-alpha-D-galactose in the inside. UDP-glucose <=> UDP-alpha-D-galactose (EC 5.1.3.2), encoded by TGME49_225880.
- UDP-N-acetyl-alpha-D-glucosamine ⇌ UDP-N-acetyl-D-galactosamine in the inside. UDP-N-acetyl-alpha-D-glucosamine <=> UDP-N-acetyl-D-galactosamine (EC 5.1.3.2, 5.1.3.7), encoded by TGME49_225880.
- GDP-L-fucose + NADP+ ⇌ H+ + NADPH + GDP-4-dehydro-6-deoxy-D-mannose in the inside. GDP-L-fucose + NADP+ <=> GDP-4-dehydro-6-deoxy-D-mannose + NADPH + H+ (EC 1.1.1.271), encoded by TGME49_286220.
- GDP-mannose ⇌ H2O + GDP-4-dehydro-6-deoxy-D-mannose in the inside. GDP-mannose <=> GDP-4-dehydro-6-deoxy-D-mannose + H2O (EC 4.2.1.47), encoded by TGME49_238940.
- D-Mannose 6-phosphate ⇌ beta-D-Fructose 6-phosphate in the inside. D-Mannose 6-phosphate <=> beta-D-Fructose 6-phosphate (EC 5.3.1.8), encoded by TGME49_260140.
- D-Mannose 6-phosphate ⇌ D-Mannose 1-phosphate in the inside. D-Mannose 6-phosphate <=> D-Mannose 1-phosphate (EC 5.4.2.8), encoded by TGME49_239710.
- GTP + D-Mannose 1-phosphate ⇌ Diphosphate + GDP-mannose in the inside. GTP + D-Mannose 1-phosphate <=> Diphosphate + GDP-mannose (EC 2.7.7.13), encoded by TGME49_257960.

Subsystem: O-Antigen nucleotide sugar biosynthesis